Nucleotide metabolism - Leptospira cinconiae
KEGG pathway lcin01232
Organism: Leptospira cinconiae (Prokaryotes > Bacteria > Spirochaetota > Leptospira)
Derived from the reference map by orthology, which does not show that the pathway is active here.
Only part of this genome's gene assignments is listed here.
Class: Pathway map

[Guanine ribonucleotide biosynthesis, IMP => GDP,GTP (module M00050, partly present)]
Step 1: IMP => Xanthosine 5'-phosphate. IMP + NAD+ + H2O <=> Xanthosine 5'-phosphate + NADH + H+ (R01130, EC 1.1.1.205). Catalysed by IMP dehydrogenase: guaB (AB3N61_09910).
Step 2: Xanthosine 5'-phosphate => GMP. ATP + Xanthosine 5'-phosphate + Ammonia <=> AMP + Diphosphate + GMP (R01230, EC 6.3.5.2). Catalysed by GMP synthase (glutamine-hydrolysing): guaA (AB3N61_07945). Alternatively: ATP + Xanthosine 5'-phosphate + L-Glutamine + H2O <=> AMP + Diphosphate + GMP + L-Glutamate (R01231, EC 6.3.5.2). Catalysed by GMP synthase (glutamine-hydrolysing): guaA.
Step 3: GMP <=> GDP. ATP + GMP <=> ADP + GDP (R00332, EC 2.7.4.8). Catalysed by guanylate kinase: gmk (AB3N61_10330).
Step 4: GDP <=> GTP. Reaction R00330.

[Further reactions]
dUTP => dUMP. dUTP + H2O <=> dUMP + Diphosphate (R02100, EC 3.6.1.23). Catalysed by dUTP diphosphatase: dut (AB3N61_11190).
dTMP => dTDP. ATP + dTMP <=> ADP + dTDP (R02094, EC 2.7.4.9). Catalysed by dTMP kinase: tmk (AB3N61_04615).
IMP => Inosine. IMP + H2O <=> Inosine + Orthophosphate (R01126, EC 3.1.3.5). Catalysed by 5'/3'-nucleotidase: surE (AB3N61_02170).
AMP => Adenosine. AMP + H2O <=> Adenosine + Orthophosphate (R00183, EC 3.1.3.5). Catalysed by 5'/3'-nucleotidase: surE.
N6-(1,2-Dicarboxyethyl)-AMP => AMP. N6-(1,2-Dicarboxyethyl)-AMP <=> Fumarate + AMP (R01083, EC 4.3.2.2). Catalysed by adenylosuccinate lyase: purB (AB3N61_05150).
UMP <=> UDP. ATP + UMP <=> ADP + UDP (R00158, EC 2.7.4.22). Catalysed by uridylate kinase: pyrH (AB3N61_11380).
GMP => Guanosine. GMP + H2O <=> Guanosine + Orthophosphate (R01227, EC 3.1.3.5). Catalysed by 5'/3'-nucleotidase: surE.
Hypoxanthine => IMP. IMP + Diphosphate <=> Hypoxanthine + 5-Phospho-alpha-D-ribose 1-diphosphate (R01132, EC 2.4.2.8). Catalysed by hypoxanthine phosphoribosyltransferase: hpt (AB3N61_00465).
dGMP => Deoxyguanosine. dGMP + H2O <=> Deoxyguanosine + Orthophosphate (R01968, EC 3.1.3.5). Catalysed by 5'/3'-nucleotidase: surE.
Guanine => GMP. GMP + Diphosphate <=> Guanine + 5-Phospho-alpha-D-ribose 1-diphosphate (R01229, EC 2.4.2.8). Catalysed by hypoxanthine phosphoribosyltransferase: hpt.
dGMP <=> dGDP. ATP + dGMP <=> ADP + dGDP (R02090, EC 2.7.4.8). Catalysed by guanylate kinase: gmk.
UMP => Uridine. UMP + H2O <=> Uridine + Orthophosphate (R00963, EC 3.1.3.5). Catalysed by 5'/3'-nucleotidase: surE.
CMP => Cytidine. CMP + H2O <=> Cytidine + Orthophosphate (R00511, EC 3.1.3.5). Catalysed by 5'/3'-nucleotidase: surE.
CMP <=> CDP. ATP + CMP <=> ADP + CDP (R00512, EC 2.7.4.25). Catalysed by CMP/dCMP kinase: cmk (AB3N61_04955).
dUMP => dUDP. ATP + dUMP <=> ADP + dUDP (R02098, EC 2.7.4.9). Catalysed by dTMP kinase: tmk.
dUMP => Deoxyuridine. dUMP + H2O <=> Deoxyuridine + Orthophosphate (R02102, EC 3.1.3.5). Catalysed by 5'/3'-nucleotidase: surE.
dCMP => Deoxycytidine. dCMP + H2O <=> Deoxycytidine + Orthophosphate (R01664, EC 3.1.3.5). Catalysed by 5'/3'-nucleotidase: surE.
dCMP <=> dCDP. ATP + dCMP <=> ADP + dCDP (R01665, EC 2.7.4.25). Catalysed by CMP/dCMP kinase: cmk.
dCTP => dUTP. dCTP + H2O <=> dUTP + Ammonia (R02325, EC 3.5.4.13). Catalysed by dCTP deaminase: dcd (AB3N61_00320).
dTMP => Thymidine. dTMP + H2O <=> Thymidine + Orthophosphate (R01569, EC 3.1.3.5). Catalysed by 5'/3'-nucleotidase: surE.
dTTP => dTMP. dTTP + H2O <=> dTMP + Diphosphate (R11323, EC 3.6.1.9). Catalysed by nucleoside triphosphate diphosphatase: mazG (AB3N61_01285).
Xanthine => Xanthosine 5'-phosphate. Xanthosine 5'-phosphate + Diphosphate <=> Xanthine + 5-Phospho-alpha-D-ribose 1-diphosphate (R02142, EC 2.4.2.8). Catalysed by hypoxanthine phosphoribosyltransferase: hpt.
Xanthosine 5'-phosphate => Xanthosine. Xanthosine 5'-phosphate + H2O <=> Xanthosine + Orthophosphate (R02719, EC 3.1.3.5). Catalysed by 5'/3'-nucleotidase: surE.
ATP => AMP. ATP + H2O <=> AMP + Diphosphate (R00087, EC 3.6.1.9). Catalysed by nucleoside triphosphate diphosphatase: mazG.
GTP => GMP. GTP + H2O <=> GMP + Diphosphate (R00426, EC 3.6.1.9). Catalysed by nucleoside triphosphate diphosphatase: mazG.
UTP => UMP. UTP + H2O <=> UMP + Diphosphate (R00662, EC 3.6.1.9). Catalysed by nucleoside triphosphate diphosphatase: mazG.
CTP => CMP. CTP + H2O <=> CMP + Diphosphate (R00515, EC 3.6.1.9). Catalysed by nucleoside triphosphate diphosphatase: mazG.
XTP => Xanthosine 5'-phosphate. XTP + H2O <=> Xanthosine 5'-phosphate + Diphosphate (R02720, EC 3.6.1.66). Catalysed by XTP/dITP diphosphohydrolase: rdgB (AB3N61_01960).
dITP => 2'-Deoxyinosine 5'-phosphate. dITP + H2O <=> 2'-Deoxyinosine 5'-phosphate + Diphosphate (R03531, EC 3.6.1.66). Catalysed by XTP/dITP diphosphohydrolase: rdgB.
2'-Deoxyinosine 5'-phosphate => Deoxyinosine. 2'-Deoxyinosine 5'-phosphate + H2O <=> Deoxyinosine + Orthophosphate (R12958, EC 3.1.3.5). Catalysed by 5'/3'-nucleotidase: surE.
dAMP => Deoxyadenosine. dAMP + H2O <=> Deoxyadenosine + Orthophosphate (R02088, EC 3.1.3.5). Catalysed by 5'/3'-nucleotidase: surE.

[Modules complete in this genome]
Adenine ribonucleotide biosynthesis, IMP => ADP,ATP (M00049)
